One subsystem of GCF_964252475.1 (pascalaldo/bigg_models_data), a genome-scale metabolic model of an organism or community that the file does not name: 28 reactions and 6 genes.
The model file names no subsystems; reactions are grouped by the subsystem or pathway that their identifiers have in BiGG, VMH, KEGG or MetaCyc, so a group may be only a fragment of its pathway.

1. Aminopeptidase
   Gly asn L + H2O <=> L-Asparagine + Glycine  (cytosol)
   Genes: CLOINNGCF_964252475_17320

2. Aminopeptidase
   Gly asp L + H2O <=> L-Aspartate + Glycine  (cytosol)
   Genes: CLOINNGCF_964252475_17320

3. Aminopeptidase
   Ala L asp L + H2O <=> L-Alanine + L-Aspartate  (cytosol)
   Genes: CLOINNGCF_964252475_17320

4. L-alanine dehydrogenase, EC 1.4.1.1
   L-Alanine + H2O + NAD+ => H+ + NADH + Ammonium + Pyruvate  (cytosol)
   Genes: CLOINNGCF_964252475_04005

5. Aminopeptidase
   Ala-Gln + H2O <=> L-Alanine + L-Glutamine  (cytosol)
   Genes: CLOINNGCF_964252475_17320

6. Aminopeptidase
   H2O + H+ + Met L ala L C8H16N2O3S <=> L-Alanine + L-Methionine  (cytosol)
   Genes: CLOINNGCF_964252475_17320

7. Aminopeptidase
   Ala-L-Thr-L + H2O <=> L-Alanine + L-Threonine  (cytosol)
   Genes: CLOINNGCF_964252475_17320

8. Aminopeptidase
   L-alanylglycine + H2O <=> L-Alanine + Glycine  (cytosol)
   Genes: CLOINNGCF_964252475_17320

9. Aminopeptidase
   Ala L glu L + H2O <=> L-Alanine + L-Glutamate  (cytosol)
   Genes: CLOINNGCF_964252475_17320

10. Aminopeptidase
   Ala-Leu + H2O <=> L-Alanine + L-Leucine  (cytosol)
   Genes: CLOINNGCF_964252475_17320

11. Aminopeptidase
   Ala-His + H2O <=> L-Alanine + L-Histidine  (cytosol)
   Genes: CLOINNGCF_964252475_17320

12. Gly-Leu aminopeptidase
   Gly-Leu + H2O <=> Glycine + L-Leucine + H+  (cytosol)
   Genes: CLOINNGCF_964252475_17320

13. Aminopeptidase
   Gly-Gln + H2O <=> L-Glutamine + Glycine  (cytosol)
   Genes: CLOINNGCF_964252475_17320

14. Carbamoyl-phosphate synthase (glutamine-hydrolysing)
   2 ATP + L-Glutamine + H2O + Bicarbonate => 2 ADP + Carbamoyl phosphate + L-Glutamate + 2 H+ + Phosphate  (cytosol)
   Genes: CLOINNGCF_964252475_10285 and CLOINNGCF_964252475_10290

15. Aminopeptidase
   Gly glu L + H2O <=> L-Glutamate + Glycine  (cytosol)
   Genes: CLOINNGCF_964252475_17320

16. Ornithine transacetylase, EC 2.3.1.35
   N2-Acetyl-L-ornithine + L-Glutamate <=> N-Acetyl-L-glutamate + Ornithine  (cytosol)
   Genes: CLOINNGCF_964252475_19750

17. Aminopeptidase
   Gly-Met + H2O <=> Glycine + L-Methionine  (cytosol)
   Genes: CLOINNGCF_964252475_17320

18. Gly-Cys aminopeptidase
   Gly-Cys + H2O <=> L-Cysteine + Glycine + H+  (cytosol)
   Genes: CLOINNGCF_964252475_17320

19. Gly-Phe aminopeptidase
   Gly-Phe + H2O <=> Glycine + L-Phenylalanine + H+  (cytosol)
   Genes: CLOINNGCF_964252475_17320

20. Gly-Try aminopeptidase
   Gly-Tyr + H2O <=> Glycine + L-Tyrosine + H+  (cytosol)
   Genes: CLOINNGCF_964252475_17320

21. Pyridoxal-5-phosphate synthase
   Glyceraldehyde 3-phosphate + L-Glutamine + Alpha-D-Ribose 5-phosphate => L-Glutamate + 3 H2O + H+ + Phosphate + Pyridoxal 5'-phosphate  (cytosol)

22. Phospho-threonine phosphatase
   H2O + L-Threonine O-3-phosphate <=> Phosphate + L-Threonine  (cytosol)
   Genes: CLOINNGCF_964252475_04425

23. L-Aspartate 2-oxoglutarate aminotransferase
   L-Arogenate + Oxaloacetate <=> L-Aspartate + Prephenate + H+  (cytosol)

24. Aminopeptidase
   Gly pro L C7H12N2O3 + H2O => Glycine + H+ + L-Proline  (cytosol)
   Genes: CLOINNGCF_964252475_17320

25. Aminopeptidase
   H2O + Proline-histidine-glutamine tripeptide => L-Glutamate + L-Histidine + L-Proline  (cytosol)
   Genes: CLOINNGCF_964252475_17320

26. Aminopeptidase
   H2O + Lysine-glutamine-glycine tripeptide => L-Glutamate + Glycine + L-Lysine  (cytosol)
   Genes: CLOINNGCF_964252475_17320

27. Aminopeptidase
   Glycine-glycine-glutamine tripeptide + H2O => L-Glutamine + 2 Glycine  (cytosol)
   Genes: CLOINNGCF_964252475_17320

28. Aminopeptidase
   H2O + Serine-glutamine-glycine tripeptide => L-Glutamate + Glycine + L-Serine  (cytosol)
   Genes: CLOINNGCF_964252475_17320

Genes: CLOINNGCF_964252475_04005, CLOINNGCF_964252475_17320, CLOINNGCF_964252475_10285, CLOINNGCF_964252475_10290, CLOINNGCF_964252475_19750, CLOINNGCF_964252475_04425

Subsystem: Amino Acid Metabolism